Pathway: Degradation of aromatic compounds - Cobetia amphilecti
KEGG pathway camh01220
Organism: Cobetia amphilecti (Prokaryotes > Bacteria > other Gammaproteobacteria > Cobetia)
Genes are placed on KEGG's reference pathway by orthology. The organism may not use every step.
Class: Pathway map

[Reactions]
- 2-Hydroxymuconate <=> gamma-Oxalocrotonate (R03966, EC 5.3.2.6). Catalysed by 4-oxalocrotonate tautomerase: LCW13_00225.
- 2-Hydroxy-5-methyl-cis,cis-muconate <=> 2-Oxo-5-methyl-cis-muconate (R05389, EC 5.3.2.6). Catalysed by 4-oxalocrotonate tautomerase: LCW13_00225.
- 4-Methylbenzyl alcohol => p-Tolualdehyde. 4-Methylbenzyl alcohol + NAD+ <=> p-Tolualdehyde + NADH + H+ (R05282, EC 1.1.1.90). Catalysed by aryl-alcohol dehydrogenase: LCW13_11335.
- 2-Methylbenzyl alcohol => 2-Methylbenzaldehyde. 2-Methylbenzyl alcohol + NAD+ <=> 2-Methylbenzaldehyde + NADH + H+ (R05348, EC 1.1.1.90). Catalysed by aryl-alcohol dehydrogenase: LCW13_11335.
- 3-Methylbenzyl alcohol => 3-Methylbenzaldehyde. 3-Methylbenzyl alcohol + NAD+ <=> 3-Methylbenzaldehyde + NADH + H+ (R05347, EC 1.1.1.90). Catalysed by aryl-alcohol dehydrogenase: LCW13_11335.
- 5-Carboxymethyl-2-hydroxymuconate <=> 5-Carboxy-2-oxohept-3-enedioate (R04379, EC 5.3.3.10). Catalysed by 5-carboxymethyl-2-hydroxymuconate isomerase: LCW13_05380.
- 2-Oxo-2,3-dihydrofuran-5-acetate => 3-Oxoadipate. 2-Oxo-2,3-dihydrofuran-5-acetate + H2O <=> 3-Oxoadipate (R02991, EC 3.1.1.24). Catalysed by 3-oxoadipate enol-lactonase: LCW13_02915.
- Benzyl alcohol => Benzaldehyde. Benzyl alcohol + NAD+ <=> Benzaldehyde + NADH + H+ (R01763, EC 1.1.1.90). Catalysed by aryl-alcohol dehydrogenase: LCW13_11335.
- 2-Carboxy-2,5-dihydro-5-oxofuran-2-acetate => 2-Oxo-2,3-dihydrofuran-5-acetate. 2-Carboxy-2,5-dihydro-5-oxofuran-2-acetate <=> 2-Oxo-2,3-dihydrofuran-5-acetate + CO2 (R03470, EC 4.1.1.44). Catalysed by 4-carboxymuconolactone decarboxylase: LCW13_11415.
- Phenol => 4-Hydroxybenzoate. 4-Hydroxybenzoate <=> Phenol + CO2 (R01238, EC 4.1.1.61). Catalysed by flavin prenyltransferase: LCW13_04210.
- epsilon-Caprolactone => 6-Hydroxyhexanoic acid. epsilon-Caprolactone + H2O <=> 6-Hydroxyhexanoic acid (R03751, EC 3.1.1.83). Catalysed by epsilon-lactone hydrolase: LCW13_12010.
- (4R,7R)-4-Isopropenyl-7-methyl-2-oxo-oxepanone => (3R)-6-Hydroxy-3-isopropenyl-heptanoate. (4R,7R)-4-Isopropenyl-7-methyl-2-oxo-oxepanone + H2O <=> (3R)-6-Hydroxy-3-isopropenyl-heptanoate (R06390, EC 3.1.1.83). Catalysed by epsilon-lactone hydrolase: LCW13_12010.
- 1-Hydroxymethylnaphthalene => 1-Naphthaldehyde. 1-Hydroxymethylnaphthalene + NAD+ <=> 1-Naphthaldehyde + NADH + H+ (R06917, EC 1.1.1.1). Catalysed by S-(hydroxymethyl)glutathione dehydrogenase / alcohol dehydrogenase: LCW13_02195; alcohol dehydrogenase, propanol-preferring: adhP (LCW13_02530).
- (2-Naphthyl)methanol => 2-Naphthaldehyde. (2-Naphthyl)methanol + NAD+ <=> 2-Naphthaldehyde + NADH + H+ (R06927, EC 1.1.1.1). Catalysed by S-(hydroxymethyl)glutathione dehydrogenase / alcohol dehydrogenase: LCW13_02195; alcohol dehydrogenase, propanol-preferring: adhP.
